iCTH741 (maranasgroup/iCTH669): Naphthalene degradation
Organism: an organism or community that the file does not name
6 reactions and 4 genes.
The model file names no subsystems; reactions are grouped by the subsystem or pathway that their identifiers have in BiGG, VMH, KEGG or MetaCyc, so a group may be only a fragment of its pathway.

- Naphthyl-2-methylene-succinyl-CoA + H2O_c ⇌ Naphthyl-2-hydroxymethyl-succinyl CoA in the cytosol. Naphthyl-2-hydroxymethylsuccinyl-CoA hydratase (EC 4.2.1.-), encoded by CLO1313_RS15230_CDS_1 or CLO1313_RS01215_CDS_1 or CLO1313_RS14765_CDS_1.
- 2-Hydroxy-3-methylbenzalpyruvate + H2O_c → 3-Methylsalicylaldehyde + Pyruvate_c in the cytosol. 2-hydroxy-3-methylbenzalpyruvate hydratase-aldolase (EC 4.2.1.-), encoded by CLO1313_RS15230_CDS_1 or CLO1313_RS01215_CDS_1 or CLO1313_RS14765_CDS_1.
- 1-Naphthalenemethanol + NAD_c ⇌ 1-Naphthaldehyde + H plus c + NADH_c in the cytosol. 1-hydroxymethylnaphthalene:NAD+ oxidoreductase (EC 1.1.1.1), encoded by CLO1313_RS09095_CDS_1.
- (2-Naphthyl)methanol + NAD_c ⇌ 2-Naphthaldehyde + H plus c + NADH_c in the cytosol. (2-naphthyl)methanol:NAD+ oxidoreductase (EC 1.1.1.1), encoded by CLO1313_RS09095_CDS_1.
- 2-Hydroxy-3-carboxybenzalpyruvate + H2O_c → 3-Formylsalicylic acid + Pyruvate_c in the cytosol. 2-hydroxy-3-carboxy-benzalpyruvate hydratase-aldolase (EC 4.2.1.-), encoded by CLO1313_RS15230_CDS_1 or CLO1313_RS01215_CDS_1 or CLO1313_RS14765_CDS_1.
- 2-Hydroxy-4-hydroxymethylbenzalpyruvate + H2O_c → 4-Hydroxymethylsalicylaldehyde + Pyruvate_c in the cytosol. 2-hydroxy-4-hydroxymethylbenzalpyruvate hydratase-aldolase (EC 4.2.1.-), encoded by CLO1313_RS15230_CDS_1 or CLO1313_RS01215_CDS_1 or CLO1313_RS14765_CDS_1.

Genes: CLO1313_RS15230_CDS_1, CLO1313_RS01215_CDS_1, CLO1313_RS14765_CDS_1, CLO1313_RS09095_CDS_1